Pathway: Metabolic pathways - Bradyrhizobium xenonodulans (part 5 of 7)
KEGG pathway bxn01100
Organism: Bradyrhizobium xenonodulans (Prokaryotes > Bacteria > Alphaproteobacteria > Bradyrhizobium)
Derived from the reference map by orthology, which does not show that the pathway is active here.
Only part of this genome's gene assignments is listed here.

## Further reactions
Riboflavin <=> FMN. ATP + Riboflavin <=> ADP + FMN (R00549, EC 2.7.1.26). Catalysed by riboflavin kinase / FMN adenylyltransferase: I3J27_30725.
FMN <=> FAD. ATP + FMN <=> Diphosphate + FAD (R00161, EC 2.7.7.2). Catalysed by riboflavin kinase / FMN adenylyltransferase: I3J27_30725.
Demethylmenaquinol <=> Menaquinol. Demethylmenaquinol + S-Adenosyl-L-methionine <=> Menaquinol + S-Adenosyl-L-homocysteine (R09736, EC 2.1.1.163). Catalysed by demethylmenaquinone methyltransferase / 2-methoxy-6-polyprenyl-1,4-benzoquinol methylase: ubiE (I3J27_00340).
4-Hydroxybenzoate + all-trans-Polyprenyl diphosphate <=> 4-Hydroxy-3-polyprenylbenzoate. all-trans-Polyprenyl diphosphate + 4-Hydroxybenzoate <=> 4-Hydroxy-3-polyprenylbenzoate + Diphosphate (R05000, EC 2.5.1.39). Catalysed by 4-hydroxybenzoate polyprenyltransferase: ubiA (I3J27_30915).
2-Methoxy-6-all-trans-polyprenyl-1,4-benzoquinol <=> 5-Methoxy-2-methyl-3-(all-trans-polyprenyl)benzene-1,4-diol. S-Adenosyl-L-methionine + 2-Methoxy-6-all-trans-polyprenyl-1,4-benzoquinol <=> S-Adenosyl-L-homocysteine + 5-Methoxy-2-methyl-3-(all-trans-polyprenyl)benzene-1,4-diol (R09737, EC 2.1.1.201). Catalysed by demethylmenaquinone methyltransferase / 2-methoxy-6-polyprenyl-1,4-benzoquinol methylase: ubiE.
D-Xylulose <=> D-Xylulose 5-phosphate. ATP + D-Xylulose <=> ADP + D-Xylulose 5-phosphate (R01639, EC 2.7.1.17). Catalysed by xylulokinase: xylB (I3J27_13055), xylB (I3J27_37360).
L-Cystathionine <=> L-Homocysteine. L-Cystathionine + H2O <=> L-Homocysteine + Ammonia + Pyruvate (R01286, EC 4.4.1.13). Catalysed by cysteine-S-conjugate beta-lyase: metC (I3J27_18620), metC (I3J27_33095).
L-Homocysteine <=> L-Methionine. 5-Methyltetrahydrofolate + L-Homocysteine <=> Tetrahydrofolate + L-Methionine (R00946, EC 2.1.1.13). Catalysed by 5-methyltetrahydrofolate--homocysteine methyltransferase: metH (I3J27_35875).
trans-Cinnamate <=> cis-3-(3-Carboxyethenyl)-3,5-cyclohexadiene-1,2-diol. trans-Cinnamate + Oxygen + NADH + H+ <=> cis-3-(3-Carboxyethenyl)-3,5-cyclohexadiene-1,2-diol + NAD+ (R06783, EC 1.14.12.19). Catalysed by 3-phenylpropionate/trans-cinnamate dioxygenase ferredoxin reductase component: I3J27_10515, I3J27_30120.
Phenylacetic acid <=> Phenylacetyl-CoA. ATP + Phenylacetic acid + CoA <=> AMP + Diphosphate + Phenylacetyl-CoA (R02539, EC 6.2.1.30). Catalysed by phenylacetate-CoA ligase: paaF (I3J27_10805).
Phenylacetyl-CoA <=> 2-(1,2-Epoxy-1,2-dihydrophenyl)acetyl-CoA. Phenylacetyl-CoA + Oxygen + NADPH + H+ <=> 2-(1,2-Epoxy-1,2-dihydrophenyl)acetyl-CoA + H2O + NADP+ (R09838, EC 1.14.13.149). Catalysed by ring-1,2-phenylacetyl-CoA epoxidase subunit PaaA: paaA (I3J27_10775); ring-1,2-phenylacetyl-CoA epoxidase subunit PaaB: paaB (I3J27_10780); ring-1,2-phenylacetyl-CoA epoxidase subunit PaaC: paaC (I3J27_10785); ring-1,2-phenylacetyl-CoA epoxidase subunit PaaD: paaJ (I3J27_10790); ring-1,2-phenylacetyl-CoA epoxidase subunit PaaE: paaK (I3J27_10795).
5-Carboxy-2-pentenoyl-CoA <=> (3S)-3-Hydroxyadipyl-CoA. 5-Carboxy-2-pentenoyl-CoA + H2O <=> (3S)-3-Hydroxyadipyl-CoA (R06942, EC 4.2.1.17). Catalysed by enoyl-CoA hydratase: I3J27_11535; 3-hydroxyacyl-CoA dehydrogenase / enoyl-CoA hydratase / 3-hydroxybutyryl-CoA epimerase: I3J27_03640, I3J27_08270.
(3S)-3-Hydroxyadipyl-CoA <=> 3-Oxoadipyl-CoA. (3S)-3-Hydroxyadipyl-CoA + NAD+ <=> 3-Oxoadipyl-CoA + NADH + H+ (R06941, EC 1.1.1.157, 1.1.1.35). Catalysed by 3-hydroxybutyryl-CoA dehydrogenase: I3J27_04620, I3J27_26415, I3J27_27145; 3-hydroxyacyl-CoA dehydrogenase / enoyl-CoA hydratase / 3-hydroxybutyryl-CoA epimerase: I3J27_03640, I3J27_08270.
Coproporphyrin III <=> Fe-coproporphyrin III. Fe-coproporphyrin III + 2 H+ <=> Coproporphyrin III + Fe2+ (R11329, EC 4.99.1.9). Catalysed by protoporphyrin/coproporphyrin ferrochelatase: hemH.
L-Tryptophan <=> L-Formylkynurenine. L-Tryptophan + Oxygen <=> L-Formylkynurenine (R00678, EC 1.13.11.11). Catalysed by tryptophan 2,3-dioxygenase: kynA (I3J27_16930).
L-Formylkynurenine <=> L-Kynurenine. L-Formylkynurenine + H2O <=> Formate + L-Kynurenine (R01959, EC 3.5.1.9). Catalysed by arylformamidase: I3J27_16925.
3-Hydroxy-L-kynurenine <=> 3-Hydroxyanthranilate. 3-Hydroxy-L-kynurenine + H2O <=> 3-Hydroxyanthranilate + L-Alanine (R02668, EC 3.7.1.3). Catalysed by kynureninase: kynU (I3J27_16935).
Quinolinate <=> Nicotinate D-ribonucleotide. Nicotinate D-ribonucleotide + Diphosphate + CO2 <=> Quinolinate + 5-Phospho-alpha-D-ribose 1-diphosphate (R03348, EC 2.4.2.19). Catalysed by nicotinate-nucleotide pyrophosphorylase (carboxylating): nadC (I3J27_08930).
Oxaloacetate <=> L-Aspartate. L-Aspartate + 2-Oxoglutarate <=> Oxaloacetate + L-Glutamate (R00355, EC 2.6.1.1). Catalysed by aspartate aminotransferase: I3J27_33375.
Glycine <=> 5-Aminolevulinate. Succinyl-CoA + Glycine <=> 5-Aminolevulinate + CoA + CO2 (R00830, EC 2.3.1.37). Catalysed by 5-aminolevulinate synthase: hemA (I3J27_03865).
N-Acetyl-L-citrulline <=> L-Citrulline. N-Acetyl-L-citrulline + H2O <=> Acetate + L-Citrulline (R09107, EC 3.5.1.16). Catalysed by acetylornithine deacetylase: I3J27_16920.
Indoleglycerol phosphate <=> Indole. Indoleglycerol phosphate <=> Indole + D-Glyceraldehyde 3-phosphate (R02340, EC 4.2.1.20). Catalysed by tryptophan synthase alpha chain: trpA; tryptophan synthase beta chain: trpB.
Nitrogen <=> Ammonia. 16 ATP + Nitrogen + 8 Reduced ferredoxin + 8 H+ + 16 H2O <=> 16 Orthophosphate + 16 ADP + 8 Oxidized ferredoxin + 2 Ammonia + Hydrogen (R05185, EC 1.18.6.1). Catalysed by nitrogenase molybdenum-iron protein alpha chain: nifD (I3J27_34315); nitrogenase iron protein NifH: nifH (I3J27_34185); nitrogenase molybdenum-iron protein beta chain: nifK (I3J27_34310).
Acetate <=> Acetyl-CoA. ATP + Acetate + CoA <=> AMP + Diphosphate + Acetyl-CoA (R00235, EC 6.2.1.1). Catalysed by acetyl-CoA synthetase: acs (I3J27_01310), I3J27_06145, I3J27_15845.
L-Gulonate <=> L-Gulono-1,4-lactone. L-Gulono-1,4-lactone + H2O <=> L-Gulonate (R02933, EC 3.1.1.17). Catalysed by gluconolactonase: I3J27_11095.
5,10-Methylenetetrahydrofolate <=> 5-Methyltetrahydrofolate. 5-Methyltetrahydrofolate + NAD+ <=> 5,10-Methylenetetrahydrofolate + NADH + H+ (R07168, EC 1.5.1.54). Catalysed by methylenetetrahydrofolate reductase (NADH): metF (I3J27_35870).
Pyridoxine phosphate <=> Pyridoxal phosphate. Pyridoxine phosphate + Oxygen <=> Hydrogen peroxide + Pyridoxal phosphate (R00278, EC 1.4.3.5). Catalysed by pyridoxamine 5'-phosphate oxidase: pdxH (I3J27_09465).
2-Dehydro-3-deoxy-6-phospho-D-gluconate <=> D-Glyceraldehyde 3-phosphate + Pyruvate (R05605, EC 4.1.2.14). Catalysed by 2-dehydro-3-deoxyphosphogluconate aldolase / (4S)-4-hydroxy-2-oxoglutarate aldolase: eda (I3J27_15655).
2-Dehydro-3-deoxy-D-galactonate <=> 2-Dehydro-3-deoxy-6-phospho-D-galactonate. ATP + 2-Dehydro-3-deoxy-D-galactonate <=> ADP + 2-Dehydro-3-deoxy-6-phospho-D-galactonate (R03387, EC 2.7.1.58). Catalysed by 2-dehydro-3-deoxygalactonokinase: I3J27_06380.
Phosphoenolpyruvate <=> 3-Phosphonopyruvate (R00661, EC 5.4.2.9). Catalysed by phosphoenolpyruvate phosphomutase: aepX (I3J27_33275).
UDP-N-acetyl-alpha-D-glucosamine <=> UDP-2-acetamido-2,6-dideoxy-beta-L-arabino-hexos-4-ulose. UDP-N-acetyl-alpha-D-glucosamine <=> UDP-2-acetamido-2,6-dideoxy-beta-L-arabino-hexos-4-ulose + H2O (R09697, EC 4.2.1.115). Catalysed by UDP-N-acetylglucosamine 4,6-dehydratase: pseB (I3J27_25870).
2-trans,6-trans-Farnesal <=> Farnesoic acid. 2-trans,6-trans-Farnesal + NAD+ + H2O <=> Farnesoic acid + NADH + H+ (R08146, EC 1.2.1.3). Catalysed by aldehyde dehydrogenase (NAD+): I3J27_14920.
5,6-Dihydrouracil <=> 3-Ureidopropionate. 5,6-Dihydrouracil + H2O <=> 3-Ureidopropionate (R02269, EC 3.5.2.2). Catalysed by dihydropyrimidinase: hydA (I3J27_05330), hydA (I3J27_12930).
(R)-5,6-Dihydrothymine <=> (R)-3-Ureidoisobutyrate. (R)-5,6-Dihydrothymine + H2O <=> (R)-3-Ureidoisobutyrate (R03055, EC 3.5.2.2). Catalysed by dihydropyrimidinase: hydA.
Orotate + 5-Phospho-alpha-D-ribose 1-diphosphate <=> Orotidine 5'-phosphate. Orotidine 5'-phosphate + Diphosphate <=> Orotate + 5-Phospho-alpha-D-ribose 1-diphosphate (R01870, EC 2.4.2.10). Catalysed by orotate phosphoribosyltransferase: pyrE (I3J27_37180).
Orotidine 5'-phosphate <=> UMP. Orotidine 5'-phosphate <=> UMP + CO2 (R00965, EC 4.1.1.23). Catalysed by orotidine-5'-phosphate decarboxylase: pyrF (I3J27_00755).
L-Histidine <=> Urocanate. L-Histidine <=> Urocanate + Ammonia (R01168, EC 4.3.1.3). Catalysed by histidine ammonia-lyase: hutH (I3J27_27220).
4-Imidazolone-5-propanoate <=> N-Formimino-L-glutamate. 4-Imidazolone-5-propanoate + H2O <=> N-Formimino-L-glutamate (R02288, EC 3.5.2.7). Catalysed by imidazolonepropionase: hutI (I3J27_27225).
5-Hydroxy-2-oxo-4-ureido-2,5-dihydro-1H-imidazole-5-carboxylate <=> (S)-Allantoin. 5-Hydroxy-2-oxo-4-ureido-2,5-dihydro-1H-imidazole-5-carboxylate <=> (S)-Allantoin + CO2 (R06604, EC 4.1.1.97). Catalysed by 2-oxo-4-hydroxy-4-carboxy-5-ureidoimidazoline decarboxylase: uraD (I3J27_26805).
(S)-Allantoin <=> Allantoate. (S)-Allantoin + H2O <=> Allantoate (R02425, EC 3.5.2.5). Catalysed by allantoinase: I3J27_32555; allantoinase: puuE (I3J27_26810).
L-Threonine <=> 2-Oxobutanoate. L-Threonine <=> 2-Oxobutanoate + Ammonia (R00996, EC 4.3.1.19). Catalysed by threonine dehydratase: I3J27_25480.
Very-long-chain acyl-CoA <=> Very-long-chain alpha-carboxyacyl-CoA. ATP + Very-long-chain acyl-CoA + HCO3- <=> ADP + Orthophosphate + Very-long-chain alpha-carboxyacyl-CoA (R13256, EC 6.4.1.-). Catalysed by acetyl-CoA/propionyl-CoA/long-chain acyl-CoA carboxylase, biotin carboxylase, biotin carboxyl carrier protein: I3J27_33155.
(2R)-3-Sulfolactate <=> 3-Sulfopyruvate. (2R)-3-Sulfolactate + NAD+ <=> 3-Sulfopyruvate + NADH + H+ (R07136, EC 1.1.1.37). Catalysed by malate dehydrogenase: mdh.
L-Arginine <=> L-Ornithine + Urea. L-Arginine + H2O <=> L-Ornithine + Urea (R00551, EC 3.5.3.1). Catalysed by arginase: rocF (I3J27_26595).
D-Mannonate <=> 2-Dehydro-3-deoxy-D-gluconate. D-Mannonate <=> 2-Dehydro-3-deoxy-D-gluconate + H2O (R05606, EC 4.2.1.8). Catalysed by mannonate dehydratase: uxuA (I3J27_29725).
Iminoaspartate <=> Quinolinate. Quinolinate + 2 H2O + Orthophosphate <=> Iminoaspartate + Glycerone phosphate (R04292, EC 2.5.1.72). Catalysed by quinolinate synthase: nadA (I3J27_08940).
O-Phospho-L-homoserine <=> L-Threonine. O-Phospho-L-homoserine + H2O <=> L-Threonine + Orthophosphate (R01466, EC 4.2.3.1). Catalysed by threonine synthase: thrC (I3J27_03770).
2-Hydroxy-5-carboxymethylmuconate semialdehyde <=> 5-Carboxymethyl-2-hydroxymuconate. 2-Hydroxy-5-carboxymethylmuconate semialdehyde + NAD+ + H2O <=> 5-Carboxymethyl-2-hydroxymuconate + NADH + H+ (R04418, EC 1.2.1.60). Catalysed by 5-carboxymethyl-2-hydroxymuconic-semialdehyde dehydrogenase: hpaE (I3J27_11150).
L-Serine <=> Pyruvate. L-Serine <=> Pyruvate + Ammonia (R00220, EC 4.3.1.19). Catalysed by threonine dehydratase: I3J27_25480.
3-Aminopropanal <=> beta-Alanine. 3-Aminopropanal + NAD+ + H2O <=> beta-Alanine + NADH + H+ (R00904, EC 1.2.1.3). Catalysed by aldehyde dehydrogenase (NAD+): I3J27_14920.
8-Amino-7-(carboxyamino)nonanoate <=> Dethiobiotin. 8-Amino-7-(carboxyamino)nonanoate + ATP <=> Dethiobiotin + ADP + Orthophosphate (R12934, EC 6.3.3.3). Catalysed by dethiobiotin synthetase: bioD.
L-Histidine <=> Hercynine. L-Histidine + 3 S-Adenosyl-L-methionine + H+ <=> Hercynine + 3 S-Adenosyl-L-homocysteine (R01169, EC 2.1.1.44). Catalysed by L-histidine Nalpha-methyltransferase: egtD (I3J27_24635).
UDP-2-acetamido-2-deoxy-alpha-D-ribo-hex-3-uluronate <=> UDP-2-acetamido-3-amino-2,3-dideoxy-alpha-D-glucuronate. UDP-2-acetamido-2-deoxy-alpha-D-ribo-hex-3-uluronate + L-Glutamate <=> UDP-2-acetamido-3-amino-2,3-dideoxy-alpha-D-glucuronate + 2-Oxoglutarate (R10141, EC 2.6.1.98). Catalysed by UDP-2-acetamido-2-deoxy-ribo-hexuluronate aminotransferase: I3J27_25575.
gamma-L-Glutamylputrescine <=> gamma-Glutamyl-gamma-aminobutyraldehyde. gamma-L-Glutamylputrescine + H2O + Oxygen <=> gamma-Glutamyl-gamma-aminobutyraldehyde + Ammonia + Hydrogen peroxide (R07415, EC 1.4.3.-). Catalysed by gamma-glutamylputrescine oxidase: I3J27_29705.
(S)-Malate <=> Pyruvate + CO2. (S)-Malate + NADP+ <=> Pyruvate + CO2 + NADPH + H+ (R00216, EC 1.1.1.40). Catalysed by malate dehydrogenase (oxaloacetate-decarboxylating)(NADP+): I3J27_27850.
(R)-2-Methylmalate <=> 2-Methylmaleate. (R)-2-Methylmalate <=> 2-Methylmaleate + H2O (R03896, EC 4.2.1.35). Catalysed by 3-isopropylmalate/(R)-2-methylmalate dehydratase large subunit: leuC; 3-isopropylmalate/(R)-2-methylmalate dehydratase small subunit: leuD.
2-Methylmaleate <=> D-erythro-3-Methylmalate. 2-Methylmaleate + H2O <=> D-erythro-3-Methylmalate (R03898, EC 4.2.1.35). Catalysed by 3-isopropylmalate/(R)-2-methylmalate dehydratase large subunit: leuC; 3-isopropylmalate/(R)-2-methylmalate dehydratase small subunit: leuD.
2,5-Dioxopentanoate <=> 2-Oxoglutarate. 2,5-Dioxopentanoate + NADP+ + H2O <=> 2-Oxoglutarate + NADPH + H+ (R00264, EC 1.2.1.3). Catalysed by aldehyde dehydrogenase (NAD+): I3J27_14920.
(S)-1-Pyrroline-5-carboxylate <=> L-Proline. L-Proline + NAD+ <=> (S)-1-Pyrroline-5-carboxylate + NADH + H+ (R01248, EC 1.5.1.2). Catalysed by pyrroline-5-carboxylate reductase: proC.
4-Amino-5-hydroxymethyl-2-methylpyrimidine <=> 4-Amino-2-methyl-5-(phosphooxymethyl)pyrimidine. ATP + 4-Amino-5-hydroxymethyl-2-methylpyrimidine <=> ADP + 4-Amino-2-methyl-5-(phosphooxymethyl)pyrimidine (R03471, EC 2.7.1.49). Catalysed by hydroxymethylpyrimidine/phosphomethylpyrimidine kinase: thiD.
3-(Methylthio)propanoate <=> 3-(Methylthio)propanoyl-CoA. ATP + 3-(Methylthio)propanoate + CoA <=> AMP + Diphosphate + 3-(Methylthio)propanoyl-CoA (R10820, EC 6.2.1.44). Catalysed by 3-(methylthio)propionyl---CoA ligase: I3J27_19030.
dTDP-4-oxo-6-deoxy-D-glucose <=> dTDP-4-amino-4,6-dideoxy-D-galactose. dTDP-4-amino-4,6-dideoxy-D-galactose + 2-Oxoglutarate <=> dTDP-4-oxo-6-deoxy-D-glucose + L-Glutamate (R04438, EC 2.6.1.59). Catalysed by dTDP-4-amino-4,6-dideoxygalactose transaminase: rffA (I3J27_26045).
Phenylpyruvate <=> L-Phenylalanine. L-Phenylalanine + 2-Oxoglutarate <=> Phenylpyruvate + L-Glutamate (R00694, EC 2.6.1.1, 2.6.1.9). Catalysed by aspartate aminotransferase: I3J27_33375; histidinol-phosphate aminotransferase: hisC.
Phosphatidylserine <=> Phosphatidylethanolamine. Phosphatidylserine <=> Phosphatidylethanolamine + CO2 (R02055, EC 4.1.1.65). Catalysed by phosphatidylserine decarboxylase: asd (I3J27_28635).
Starch <=> D-Glucose 1-phosphate. Starch + Orthophosphate <=> Amylose + D-Glucose 1-phosphate (R02111, EC 2.4.1.1). Catalysed by 4-alpha-glucanotransferase: malQ (I3J27_29365).
D-Glucose 1-phosphate <=> D-Glucose 6-phosphate (R08639, EC 5.4.2.2). Catalysed by phosphoglucomutase: pgm.
Hexadecanoic acid <=> Palmitoyl-CoA. ATP + Hexadecanoic acid + CoA <=> AMP + Palmitoyl-CoA + Diphosphate (R01280, EC 6.2.1.3). Catalysed by long-chain-fatty-acid---CoA ligase: I3J27_36340.
Ubiquinone + NADH + H+ => Ubiquinol + NAD+. Ubiquinone + NADH + H+ + 4 H+ <=> Ubiquinol + NAD+ + 4 H+ (R11945, EC 7.1.1.2). Catalysed by NADH-quinone oxidoreductase subunit E: nuoE (I3J27_20905); NADH-quinone oxidoreductase subunit F: nuoF (I3J27_20895); NADH-quinone oxidoreductase subunit G: nuoG (I3J27_20890); NADH-quinone oxidoreductase subunit H: nuoH (I3J27_20885); NADH-quinone oxidoreductase subunit I: nuoI (I3J27_20880); NADH-quinone oxidoreductase subunit J: I3J27_20875; NADH-quinone oxidoreductase subunit K: nuoK (I3J27_20870); NADH-quinone oxidoreductase subunit L: nuoL (I3J27_20865); NADH-quinone oxidoreductase subunit N: nuoN (I3J27_20855).
Thiosulfate <=> Sulfate. Thiosulfate + 5 H2O + 8 Ferricytochrome c <=> 2 Sulfate + 8 Ferrocytochrome c + 10 H+ (R10151). Catalysed by L-cysteine S-thiosulfotransferase: soxA (I3J27_09970), soxA (I3J27_37930); L-cysteine S-thiosulfotransferase: soxX (I3J27_09985), soxX (I3J27_37915); S-sulfosulfanyl-L-cysteine sulfohydrolase: soxB (I3J27_37940); sulfane dehydrogenase subunit SoxC: soxC (I3J27_26590); sulfur-oxidizing protein SoxZ: soxZ (I3J27_09975), soxZ (I3J27_37925).
2-Oxoadipate <=> Glutaryl-CoA. 2-Oxoadipate + CoA + NAD+ <=> Glutaryl-CoA + CO2 + NADH + H+ (R01933, EC 1.2.1.-). Catalysed by dihydrolipoyl dehydrogenase: lpdA; 2-oxoglutarate dehydrogenase E2 component (dihydrolipoamide succinyltransferase): odhB.
Malonyl-[acyl-carrier protein] + Hexadecanoyl-[acp] <=> 3-Oxostearoyl-[acp]. Hexadecanoyl-[acp] + Malonyl-[acyl-carrier protein] <=> 3-Oxostearoyl-[acp] + Acyl-carrier protein + CO2 (R07762, EC 2.3.1.41). Catalysed by 3-oxoacyl-[acyl-carrier-protein] synthase I: fabB.
3-Oxostearoyl-[acp] <=> (3R)-3-Hydroxyoctadecanoyl-[acyl-carrier protein]. 3-Oxostearoyl-[acp] + NADPH + H+ <=> (3R)-3-Hydroxyoctadecanoyl-[acyl-carrier protein] + NADP+ (R07763, EC 1.1.1.100). Catalysed by 3-oxoacyl-[acyl-carrier protein] reductase: I3J27_04970, I3J27_16245, I3J27_35490.
(3R)-3-Hydroxyoctadecanoyl-[acyl-carrier protein] <=> (2E)-Octadecenoyl-[acp]. (3R)-3-Hydroxyoctadecanoyl-[acyl-carrier protein] <=> (2E)-Octadecenoyl-[acp] + H2O (R07764, EC 2.3.1.-, 4.2.1.-). Catalysed by 3-hydroxyacyl-[acyl-carrier-protein] dehydratase: fabZ.
(2E)-Octadecenoyl-[acp] <=> Octadecanoyl-[acyl-carrier protein]. (2E)-Octadecenoyl-[acp] + NADH + H+ <=> Octadecanoyl-[acyl-carrier protein] + NAD+ (R07765, EC 1.3.1.9). Catalysed by enoyl-[acyl-carrier protein] reductase I: fabI.
Retinol <=> Retinal. Retinol + NAD+ <=> Retinal + NADH + H+ (R02124, EC 1.1.1.1). Catalysed by S-(hydroxymethyl)glutathione dehydrogenase / alcohol dehydrogenase: I3J27_27105; alcohol dehydrogenase, propanol-preferring: I3J27_16650.
CoA <=> Acyl-carrier protein. CoA + Apo-[acyl-carrier protein] <=> Adenosine 3',5'-bisphosphate + Acyl-carrier protein (R01625, EC 2.7.8.7). Catalysed by holo-[acyl-carrier protein] synthase: acpS (I3J27_21850).
Pantetheine 4'-phosphate <=> Dephospho-CoA. Dephospho-CoA + H2O <=> Pantetheine 4'-phosphate + AMP (R03036, EC 3.6.1.9). Catalysed by nucleoside triphosphate diphosphatase: mazG (I3J27_18915).
Butanoyl-CoA <=> Acetoacetyl-CoA. Butanoyl-CoA + Acetoacetate <=> Butanoic acid + Acetoacetyl-CoA (R01365, EC 2.8.3.9). Catalysed by acetate CoA/acetoacetate CoA-transferase alpha subunit: I3J27_19250; acetate CoA/acetoacetate CoA-transferase beta subunit: I3J27_19255.
Acetoacetyl-CoA <=> Acetoacetate. Succinyl-CoA + Acetoacetate <=> Succinate + Acetoacetyl-CoA (R00410, EC 2.8.3.5). Catalysed by 3-oxoacid CoA-transferase subunit A: I3J27_31395; 3-oxoacid CoA-transferase subunit B: I3J27_31390.
Acetoacetyl-CoA <=> Acetoacetate. ATP + Acetoacetate + CoA <=> AMP + Diphosphate + Acetoacetyl-CoA (R01357, EC 6.2.1.16). Catalysed by acetoacetyl-CoA synthetase: I3J27_19745.
Acetoacetyl-CoA <=> Acetoacetate. Acetoacetyl-CoA + Acetate <=> Acetoacetate + Acetyl-CoA (R01359, EC 2.8.3.8). Catalysed by acetate CoA/acetoacetate CoA-transferase alpha subunit: I3J27_19250; acetate CoA/acetoacetate CoA-transferase beta subunit: I3J27_19255.
Acetoacetyl-CoA <=> (S)-3-Hydroxybutanoyl-CoA. (S)-3-Hydroxybutanoyl-CoA + NADP+ <=> Acetoacetyl-CoA + NADPH + H+ (R01976, EC 1.1.1.157). Catalysed by 3-hydroxybutyryl-CoA dehydrogenase: I3J27_04620, I3J27_26415, I3J27_27145.
(S)-3-Hydroxybutanoyl-CoA <=> (R)-3-Hydroxybutanoyl-CoA (R03276, EC 5.1.2.3). Catalysed by 3-hydroxyacyl-CoA dehydrogenase / enoyl-CoA hydratase / 3-hydroxybutyryl-CoA epimerase: I3J27_03640, I3J27_08270.
(R)-3-Hydroxybutanoyl-CoA <=> Poly-beta-hydroxybutyrate. n (R)-3-Hydroxybutanoyl-CoA <=> Poly-beta-hydroxybutyrate + n CoA (R04254, EC 2.3.1.304). Catalysed by poly[(R)-3-hydroxyalkanoate] polymerase subunit PhaC: I3J27_10745, phaC (I3J27_17950), I3J27_26345.
Poly-beta-hydroxybutyrate <=> (R)-3-((R)-3-Hydroxybutanoyloxy)butanoate. Poly-beta-hydroxybutyrate + H2O <=> Poly[(R)-3-hydroxybutanoate]x + (R)-3-((R)-3-Hydroxybutanoyloxy)butanoate (R05118, EC 3.1.1.75). Catalysed by poly(3-hydroxybutyrate) depolymerase: phaZ (I3J27_29010), phaZ (I3J27_38470).
Methylmalonate <=> (R)-Methylmalonyl-CoA. Methylmalonate + CoA + ATP <=> (R)-Methylmalonyl-CoA + AMP + Diphosphate (R03383, EC 6.2.1.-). Catalysed by malonyl-CoA/methylmalonyl-CoA synthetase: I3J27_01665.
Propanoyl-CoA <=> Enzyme N6-(S-propyldihydrolipoyl)lysine. Propanoyl-CoA + Enzyme N6-(dihydrolipoyl)lysine <=> CoA + Enzyme N6-(S-propyldihydrolipoyl)lysine (R10998, EC 2.3.1.168). Catalysed by 2-oxoisovalerate dehydrogenase E2 component (dihydrolipoyl transacylase): I3J27_14350.
2-Chloro-3-oxoadipate <=> 2,5-Dichloro-4-oxohex-2-enedioate. 2,5-Dichloro-4-oxohex-2-enedioate + 2 NADH + 2 H+ <=> 2-Chloro-3-oxoadipate + Hydrochloric acid + 2 NAD+ (R06848, EC 1.3.1.32). Catalysed by maleylacetate reductase: I3J27_13040, I3J27_38015.
L-Glutamate <=> L-Glutamine. L-Glutamine + H2O <=> L-Glutamate + Ammonia (R00256, EC 3.5.1.2, 6.3.5.5). Catalysed by glutaminase: glsA (I3J27_15695); carbamoyl-phosphate synthase large subunit: carB; carbamoyl-phosphate synthase small subunit: carA; phosphoribosylformylglycinamidine synthase subunit PurQ / glutaminase: purQ.
L-Glutamate <=> D-Glutamate (R00260, EC 5.1.1.3). Catalysed by glutamate racemase: murI (I3J27_24580).
2-Oxoglutarate <=> L-Glutamate. 2 L-Glutamate + NADP+ <=> L-Glutamine + 2-Oxoglutarate + NADPH + H+ (R00114, EC 1.4.1.13). Catalysed by glutamate synthase (NADPH) large chain: gltB.
L-Glutamate <=> (S)-1-Pyrroline-5-carboxylate. (S)-1-Pyrroline-5-carboxylate + NAD+ + 2 H2O <=> L-Glutamate + NADH + H+ (R00707, EC 1.2.1.88). Catalysed by RHH-type transcriptional regulator, proline utilization regulon repressor / proline dehydrogenase / delta 1-pyrroline-5-carboxylate dehydrogenase: putA.
2-Oxoglutarate <=> L-Glutamate. L-Glutamate + NAD+ + H2O <=> 2-Oxoglutarate + Ammonia + NADH + H+ (R00243, EC 1.4.1.2). Catalysed by glutamate dehydrogenase: I3J27_36410.
Glyoxylate <=> 2-Hydroxy-3-oxopropanoate. 2 Glyoxylate <=> 2-Hydroxy-3-oxopropanoate + CO2 (R00013, EC 4.1.1.47). Catalysed by tartronate-semialdehyde synthase: gcl (I3J27_12230).
Glyoxylate <=> Glycolate. Glycolate + NADP+ <=> Glyoxylate + NADPH + H+ (R00465, EC 1.1.1.79). Catalysed by glyoxylate/hydroxypyruvate reductase: I3J27_14465, I3J27_29070, I3J27_31810.
(4R)-4-Hydroxy-2-oxoglutarate <=> L-erythro-4-Hydroxyglutamate. L-erythro-4-Hydroxyglutamate + 2-Oxoglutarate <=> (4R)-4-Hydroxy-2-oxoglutarate + L-Glutamate (R05052, EC 2.6.1.1). Catalysed by aspartate aminotransferase: I3J27_33375.
L-erythro-4-Hydroxyglutamate <=> L-1-Pyrroline-3-hydroxy-5-carboxylate. L-1-Pyrroline-3-hydroxy-5-carboxylate + NAD+ + 2 H2O <=> L-erythro-4-Hydroxyglutamate + NADH + H+ (R04444, EC 1.2.1.88). Catalysed by RHH-type transcriptional regulator, proline utilization regulon repressor / proline dehydrogenase / delta 1-pyrroline-5-carboxylate dehydrogenase: putA.
L-erythro-4-Hydroxyglutamate <=> L-1-Pyrroline-3-hydroxy-5-carboxylate. L-1-Pyrroline-3-hydroxy-5-carboxylate + NADP+ + 2 H2O <=> L-erythro-4-Hydroxyglutamate + NADPH + H+ (R04445, EC 1.2.1.88). Catalysed by RHH-type transcriptional regulator, proline utilization regulon repressor / proline dehydrogenase / delta 1-pyrroline-5-carboxylate dehydrogenase: putA.
L-erythro-4-Hydroxyglutamate <=> L-4-Hydroxyglutamate semialdehyde. L-erythro-4-Hydroxyglutamate + NADH + H+ <=> L-4-Hydroxyglutamate semialdehyde + NAD+ + H2O (R05051, EC 1.2.1.88). Catalysed by RHH-type transcriptional regulator, proline utilization regulon repressor / proline dehydrogenase / delta 1-pyrroline-5-carboxylate dehydrogenase: putA.
Glyoxylate <=> Glycolate. Glycolate + Acceptor <=> Glyoxylate + Reduced acceptor (R00476, EC 1.1.99.14). Catalysed by glycolate dehydrogenase FAD-linked subunit: I3J27_05670; glycolate dehydrogenase FAD-binding subunit: I3J27_05680; glycolate dehydrogenase iron-sulfur subunit: glcF.
L-Serine + Glyoxylate <=> Glycine + Hydroxypyruvate. L-Serine + Pyruvate <=> Hydroxypyruvate + L-Alanine (R00585, EC 2.6.1.51). Catalysed by alanine-glyoxylate transaminase / serine-glyoxylate transaminase / serine-pyruvate transaminase: I3J27_02345, I3J27_26200, I3J27_26210.
Pyridoxine <=> Pyridoxine phosphate. ATP + Pyridoxine <=> ADP + Pyridoxine phosphate (R01909, EC 2.7.1.35). Catalysed by pyridoxine kinase: pdxY (I3J27_17380).
Hydroxypyruvate <=> 2-Hydroxy-3-oxopropanoate (R01394, EC 5.3.1.22). Catalysed by hydroxypyruvate isomerase: hyi (I3J27_12235).
alpha-Aminopropiononitrile <=> Alanine. alpha-Aminopropiononitrile + 2 H2O <=> Alanine + Ammonia (R03542, EC 3.5.5.1). Catalysed by nitrilase: I3J27_13605.
gamma-Amino-gamma-cyanobutanoate <=> Glutamate. gamma-Amino-gamma-cyanobutanoate + 2 H2O <=> Glutamate + Ammonia (R01887, EC 3.5.5.1). Catalysed by nitrilase: I3J27_13605.
Oxaloacetate <=> Pyruvate. Oxaloacetate <=> Pyruvate + CO2 (R00217, EC 4.1.1.112). Catalysed by oxaloacetate decarboxylase: I3J27_22540.
Acetate <=> Acetyl adenylate. ATP + Acetate <=> Diphosphate + Acetyl adenylate (R00316, EC 6.2.1.1). Catalysed by acetyl-CoA synthetase: acs, I3J27_06145, I3J27_15845.
Acetyl adenylate <=> Acetyl-CoA. Acetyl adenylate + CoA <=> AMP + Acetyl-CoA (R00236, EC 6.2.1.1). Catalysed by acetyl-CoA synthetase: acs, I3J27_06145, I3J27_15845.
Acetaldehyde <=> Acetate. Acetaldehyde + NAD+ + H2O <=> Acetate + NADH + H+ (R00710, EC 1.2.1.3). Catalysed by aldehyde dehydrogenase (NAD+): I3J27_14920.
Acetaldehyde <=> Acetate. Acetaldehyde + NADP+ + H2O <=> Acetate + NADPH + H+ (R00711, EC 1.2.1.-). Catalysed by aldehyde dehydrogenase: I3J27_20280.
Methylphosphonate <=> alpha-D-Ribose 1-methylphosphonate 5-triphosphate. ATP + Methylphosphonate <=> alpha-D-Ribose 1-methylphosphonate 5-triphosphate + Adenine (R10185, EC 2.7.8.37). Catalysed by alpha-D-ribose 1-methylphosphonate 5-triphosphate synthase subunit PhnL: phnL (I3J27_36610); alpha-D-ribose 1-methylphosphonate 5-triphosphate synthase subunit PhnH: phnH (I3J27_36630); alpha-D-ribose 1-methylphosphonate 5-triphosphate synthase subunit PhnG: phnG (I3J27_36635).
alpha-D-Ribose 1,2-cyclic phosphate 5-phosphate <=> D-Ribose 1,5-bisphosphate. alpha-D-Ribose 1,2-cyclic phosphate 5-phosphate + H2O <=> D-Ribose 1,5-bisphosphate (R10205, EC 3.1.4.55). Catalysed by phosphoribosyl 1,2-cyclic phosphate phosphodiesterase: I3J27_19055.
D-Ribose 1,5-bisphosphate <=> 5-Phospho-alpha-D-ribose 1-diphosphate. D-Ribose 1,5-bisphosphate + ATP <=> 5-Phospho-alpha-D-ribose 1-diphosphate + ADP (R06836, EC 2.7.4.23). Catalysed by ribose 1,5-bisphosphokinase: phnN (I3J27_36600).
Acetyl phosphate <=> Acetate. Acetyl phosphate + H2O <=> Acetate + Orthophosphate (R00317, EC 3.6.1.7). Catalysed by acylphosphatase: I3J27_22535.
Pyruvate <=> Acetyl-CoA. Pyruvate + CoA + NAD+ <=> Acetyl-CoA + CO2 + NADH + H+ (R00209, EC 1.2.1.104). Catalysed by pyruvate dehydrogenase E1 component subunit alpha: pdhA (I3J27_20270); pyruvate dehydrogenase E1 component subunit beta: I3J27_20265; dihydrolipoyl dehydrogenase: lpdA.
Pyruvate <=> L-Cysteine. L-Cysteine + H2O <=> Hydrogen sulfide + Pyruvate + Ammonia (R00782, EC 4.4.1.13). Catalysed by cysteine-S-conjugate beta-lyase: metC.
L-Cystine <=> Thiocysteine. L-Cystine + H2O <=> Pyruvate + Ammonia + Thiocysteine (R02408, EC 4.4.1.13). Catalysed by cysteine-S-conjugate beta-lyase: metC.
L-Cysteate <=> 3-Sulfopyruvate. L-Cysteate + 2-Oxoglutarate <=> 3-Sulfopyruvate + L-Glutamate (R02433, EC 2.6.1.1). Catalysed by aspartate aminotransferase: I3J27_33375.
D-Alanine <=> D-Alanyl-D-alanine. ATP + 2 D-Alanine <=> ADP + Orthophosphate + D-Alanyl-D-alanine (R01150, EC 6.3.2.4). Catalysed by D-alanine-D-alanine ligase: I3J27_31035.
Pyruvate <=> Mercaptopyruvate. Mercaptopyruvate + Thioredoxin <=> Hydrogen sulfide + Pyruvate + Thioredoxin disulfide (R03105, EC 2.8.1.2). Catalysed by thiosulfate/3-mercaptopyruvate sulfurtransferase: sseA (I3J27_28945).
Pyruvate <=> Acetate. Pyruvate + Ubiquinone + H2O <=> Acetate + Ubiquinol + CO2 (R03145, EC 1.2.5.1). Catalysed by pyruvate dehydrogenase (quinone): poxB (I3J27_06390).
3-Sulfinylpyruvate <=> 3-Sulfino-L-alanine. 3-Sulfino-L-alanine + 2-Oxoglutarate <=> 3-Sulfinylpyruvate + L-Glutamate (R02619, EC 2.6.1.1). Catalysed by aspartate aminotransferase: I3J27_33375.
Mercaptopyruvate <=> L-Cysteine. L-Cysteine + 2-Oxoglutarate <=> Mercaptopyruvate + Glutamate (R00896, EC 2.6.1.1). Catalysed by aspartate aminotransferase: I3J27_33375.
Phosphoenolpyruvate <=> Pyruvate. Nucleoside triphosphate + Pyruvate <=> NDP + Phosphoenolpyruvate (R02320, EC 2.7.1.40). Catalysed by pyruvate kinase: pyk.
Glyoxylate <=> Glycolate. Glycolate + NAD+ <=> Glyoxylate + NADH + H+ (R00717, EC 1.1.1.26). Catalysed by glyoxylate reductase: I3J27_00300.
